Microbial metabolism in diverse environments - Nitrosomonas communis (part 2 of 2)
KEGG pathway nco01120
Organism: Nitrosomonas communis (Prokaryotes > Bacteria > Betaproteobacteria > Nitrosomonas)
Derived from the reference map by orthology, which does not show that the pathway is active here.

## Further reactions
  Pyruvate <=> Acetyl-CoA. Pyruvate + CoA + NAD+ <=> Acetyl-CoA + CO2 + NADH + H+ (R00209, EC 1.2.1.104). Catalysed by pyruvate dehydrogenase E1 component: aceE (AAW31_15025); dihydrolipoyl dehydrogenase: AAW31_03535, AAW31_14310, AAW31_15560; pyruvate dehydrogenase E2 component (dihydrolipoyllysine-residue acetyltransferase): AAW31_15020.
  Succinate semialdehyde <=> Succinate. Succinate semialdehyde + NAD+ + H2O <=> Succinate + NADH + H+ (R00713, EC 1.2.1.16). Catalysed by succinate-semialdehyde dehydrogenase / glutarate-semialdehyde dehydrogenase: AAW31_16950.
  Succinate semialdehyde <=> Succinate. Succinate semialdehyde + NADP+ + H2O <=> Succinate + NADPH + H+ (R00714, EC 1.2.1.16, 1.2.1.79). Catalysed by succinate-semialdehyde dehydrogenase / glutarate-semialdehyde dehydrogenase: AAW31_16950.
  2-Oxoglutarate <=> Succinyl-CoA. 2-Oxoglutarate + CoA + NAD+ <=> Succinyl-CoA + CO2 + NADH + H+ (R08549, EC 1.2.1.105). Catalysed by 2-oxoglutarate dehydrogenase E1 component: sucA (AAW31_16435); dihydrolipoyl dehydrogenase: AAW31_03535, AAW31_14310, AAW31_15560; 2-oxoglutarate dehydrogenase E2 component (dihydrolipoamide succinyltransferase): AAW31_16440.
  L-Glutamate <=> L-Glutamyl-tRNA(Glu). tRNA(Glu) + L-Glutamate + ATP <=> L-Glutamyl-tRNA(Glu) + Diphosphate + AMP (R05578, EC 6.1.1.17). Catalysed by glutamyl-tRNA synthetase: AAW31_05730.
  L-Glutamyl-tRNA(Glu) <=> (S)-4-Amino-5-oxopentanoate. L-Glutamyl-tRNA(Glu) + NADPH + H+ <=> (S)-4-Amino-5-oxopentanoate + tRNA(Glu) + NADP+ (R04109, EC 1.2.1.70). Catalysed by glutamyl-tRNA reductase: AAW31_06110.
  (S)-4-Amino-5-oxopentanoate <=> 5-Aminolevulinate. 5-Aminolevulinate <=> (S)-4-Amino-5-oxopentanoate (R02272, EC 5.4.3.8). Catalysed by glutamate-1-semialdehyde 2,1-aminomutase: AAW31_11950.
  5-Aminolevulinate <=> Porphobilinogen. 2 5-Aminolevulinate <=> Porphobilinogen + 2 H2O (R00036, EC 4.2.1.24). Catalysed by porphobilinogen synthase: AAW31_05700.
  Porphobilinogen <=> Hydroxymethylbilane. 4 Porphobilinogen + H2O <=> Hydroxymethylbilane + 4 Ammonia (R00084, EC 2.5.1.61). Catalysed by hydroxymethylbilane synthase: AAW31_09185.
  Hydroxymethylbilane <=> Uroporphyrinogen III. Hydroxymethylbilane <=> Uroporphyrinogen III + H2O (R03165, EC 4.2.1.75). Catalysed by uroporphyrinogen-III synthase: AAW31_09180.
  Uroporphyrinogen III <=> Precorrin 2. 2 S-Adenosyl-L-methionine + Uroporphyrinogen III <=> 2 S-Adenosyl-L-homocysteine + Precorrin 2 (R03194, EC 2.1.1.107). Catalysed by uroporphyrin-III C-methyltransferase / precorrin-2 dehydrogenase / sirohydrochlorin ferrochelatase: AAW31_05755; uroporphyrin-III C-methyltransferase: AAW31_09175.
  Precorrin 2 <=> Sirohydrochlorin. Precorrin 2 + NAD+ <=> Sirohydrochlorin + NADH + H+ (R03947, EC 1.3.1.76). Catalysed by uroporphyrin-III C-methyltransferase / precorrin-2 dehydrogenase / sirohydrochlorin ferrochelatase: AAW31_05755.
  3-Phospho-D-glycerate <=> 3-Phosphonooxypyruvate. 3-Phospho-D-glycerate + NAD+ <=> 3-Phosphonooxypyruvate + NADH + H+ (R01513, EC 1.1.1.95). Catalysed by D-3-phosphoglycerate dehydrogenase / 2-oxoglutarate reductase: AAW31_15915, AAW31_16755.
  D-Fructose 6-phosphate <=> D-Erythrose 4-phosphate. D-Fructose 6-phosphate + Orthophosphate <=> Acetyl phosphate + D-Erythrose 4-phosphate + H2O (R00761, EC 4.1.2.22). Catalysed by xylulose-5-phosphate/fructose-6-phosphate phosphoketolase: AAW31_09370.
  D-Fructose 6-phosphate <=> D-Fructose 1,6-bisphosphate. Diphosphate + D-Fructose 6-phosphate <=> Orthophosphate + D-Fructose 1,6-bisphosphate (R00764, EC 2.7.1.90). Catalysed by ATP-dependent phosphofructokinase / diphosphate-dependent phosphofructokinase: AAW31_07680.
  D-Ribose 5-phosphate <=> 5-Phospho-alpha-D-ribose 1-diphosphate. ATP + D-Ribose 5-phosphate <=> AMP + 5-Phospho-alpha-D-ribose 1-diphosphate (R01049, EC 2.7.6.1). Catalysed by ribose-phosphate pyrophosphokinase: AAW31_09635.
  N6-Hydroxy-L-lysine <=> N6-Acetyl-N6-hydroxy-L-lysine. Acetyl-CoA + N6-Hydroxy-L-lysine <=> CoA + N6-Acetyl-N6-hydroxy-L-lysine (R03168, EC 2.3.1.102). Catalysed by acetyl CoA:N6-hydroxylysine acetyl transferase: AAW31_12800.
  D-Lysine <=> 6-Amino-2-oxohexanoate. D-Lysine + 2-Oxo acid <=> 6-Amino-2-oxohexanoate + D-Amino acid (R02851, EC 2.6.1.21). Catalysed by D-alanine transaminase: AAW31_11390.
  L-Serine <=> O-Acetyl-L-serine. L-Serine + Acetyl-CoA <=> O-Acetyl-L-serine + CoA (R00586, EC 2.3.1.30). Catalysed by serine O-acetyltransferase: AAW31_09095.
  Hydrogen sulfide + O-Acetyl-L-serine <=> Acetate + L-Cysteine. O-Acetyl-L-serine + Hydrogen sulfide <=> L-Cysteine + Acetate (R00897, EC 2.5.1.47). Catalysed by cysteine synthase: AAW31_09090.
  L-Serine <=> 5,10-Methylenetetrahydromethanopterin. L-Serine + 5,6,7,8-Tetrahydromethanopterin <=> 5,10-Methylenetetrahydromethanopterin + Glycine + H2O (R09099, EC 2.1.2.1). Catalysed by glycine hydroxymethyltransferase: glyA.
  2-Phospho-D-glycerate <=> 3-Phospho-D-glycerate (R01518, EC 5.4.2.11). Catalysed by 2,3-bisphosphoglycerate-dependent phosphoglycerate mutase: gpmA (AAW31_07520), gpmA (AAW31_08010).
  alpha-D-Glucose 6-phosphate <=> beta-D-Fructose 6-phosphate (R02740, EC 5.3.1.9). Catalysed by glucose-6-phosphate isomerase: pgi.
  4-Hydroxybenzoate <=> Phenol. 4-Hydroxybenzoate <=> Phenol + CO2 (R01238, EC 4.1.1.61). Catalysed by flavin prenyltransferase: AAW31_08730.
  3,4-Dihydroxybenzoate <=> 3-Carboxy-cis,cis-muconate. 3,4-Dihydroxybenzoate + Oxygen <=> 3-Carboxy-cis,cis-muconate (R01631, EC 1.13.11.3). Catalysed by protocatechuate 3,4-dioxygenase, beta subunit: AAW31_07705.
  S-(Hydroxymethyl)glutathione <=> S-Formylglutathione. S-(Hydroxymethyl)glutathione + NAD+ <=> S-Formylglutathione + NADH + H+ (R06983, EC 1.1.1.284). Catalysed by S-(hydroxymethyl)glutathione dehydrogenase / alcohol dehydrogenase: AAW31_04245, AAW31_13545.
  S-Formylglutathione <=> Formate. S-Formylglutathione + H2O <=> Formate + Glutathione (R00527, EC 3.1.2.12). Catalysed by S-formylglutathione hydrolase: AAW31_13550.
  4-Cresol <=> 4-Hydroxybenzaldehyde. 4-Cresol + 4 Oxidized azurin + H2O <=> 4-Hydroxybenzaldehyde + 4 Reduced azurin + 4 H+ (R02675, EC 1.17.9.1). Catalysed by 4-cresol dehydrogenase (hydroxylating) flavoprotein subunit: AAW31_08160.
  D-Gluconic acid <=> 6-Phospho-D-gluconate. ATP + D-Gluconic acid <=> ADP + 6-Phospho-D-gluconate (R01737, EC 2.7.1.12). Catalysed by gluconokinase: AAW31_10535.
  L-Aspartate 4-semialdehyde <=> (2S,4S)-4-Hydroxy-2,3,4,5-tetrahydrodipicolinate. L-Aspartate 4-semialdehyde + Pyruvate <=> (2S,4S)-4-Hydroxy-2,3,4,5-tetrahydrodipicolinate + H2O (R10147, EC 4.3.3.7). Catalysed by 4-hydroxy-tetrahydrodipicolinate synthase: AAW31_10005.
  3-Hydroxypimeloyl-CoA <=> 3-Oxopimeloyl-CoA. 3-Hydroxypimeloyl-CoA + NAD+ <=> 3-Oxopimeloyl-CoA + NADH + H+ (R05305, EC 1.1.1.35). Catalysed by 3-hydroxyacyl-CoA dehydrogenase: AAW31_14950.
  3-Oxopimeloyl-CoA <=> Glutaryl-CoA. 3-Oxopimeloyl-CoA + CoA <=> Glutaryl-CoA + Acetyl-CoA (R05586, EC 2.3.1.16). Catalysed by acetyl-CoA acyltransferase: AAW31_14955.
  Ammonia <=> L-Glutamine. ATP + L-Glutamate + Ammonia <=> ADP + Orthophosphate + L-Glutamine (R00253, EC 6.3.1.2). Catalysed by glutamine synthetase: glnA (AAW31_18175).
  Acrylic acid <=> Acrylamide. Acrylic acid + Ammonia <=> Acrylamide + H2O (R05551, EC 3.5.1.4). Catalysed by amidase: AAW31_07565.
  O-Succinyl-L-homoserine + Hydrogen sulfide <=> L-Homocysteine + Succinate (R01288, EC 2.5.1.-). Catalysed by O-succinylhomoserine sulfhydrylase: AAW31_15675.
  Hydrogen sulfide <=> Polysulfide. n Hydrogen sulfide + n Quinone <=> Polysulfide + n Hydroquinone (R10152, EC 1.8.5.4). Catalysed by sulfide:quinone oxidoreductase: AAW31_08615.
  D-Glucose 1-phosphate <=> UDP-glucose. UTP + D-Glucose 1-phosphate <=> Diphosphate + UDP-glucose (R00289, EC 2.7.7.9). Catalysed by UTP--glucose-1-phosphate uridylyltransferase: AAW31_16945.
  UDP-glucose <=> UDP-glucuronate. UDP-glucose + H2O + 2 NAD+ <=> UDP-glucuronate + 2 NADH + 2 H+ (R00286, EC 1.1.1.22). Catalysed by UDPglucose 6-dehydrogenase: AAW31_08035.
  O-Phospho-L-serine <=> L-Serine. O-Phospho-L-serine + H2O <=> L-Serine + Orthophosphate (R00582, EC 3.1.3.3). Catalysed by phosphoserine phosphatase: AAW31_17720.
  Ethanol <=> Acetaldehyde. Ethanol + NADP+ <=> Acetaldehyde + NADPH + H+ (R00746, EC 1.1.1.2). Catalysed by alcohol/geraniol dehydrogenase (NADP+): AAW31_08575.
  Ethanol <=> Acetaldehyde. Ethanol + NAD+ <=> Acetaldehyde + NADH + H+ (R00754, EC 1.1.1.1). Catalysed by S-(hydroxymethyl)glutathione dehydrogenase / alcohol dehydrogenase: AAW31_04245, AAW31_13545.
  D-Fructose 1-phosphate <=> Glycerone phosphate. D-Fructose 1-phosphate <=> Glycerone phosphate + D-Glyceraldehyde (R02568, EC 4.1.2.13). Catalysed by fructose-bisphosphate aldolase, class II: AAW31_06745, AAW31_12030; fructose-bisphosphate aldolase, class I: AAW31_12290.
  beta-D-Glucose <=> D-Glucono-1,5-lactone. beta-D-Glucose + NAD+ <=> D-Glucono-1,5-lactone + NADH + H+ (R01520, EC 1.1.1.47). Catalysed by glucose 1-dehydrogenase: AAW31_10525.
  beta-D-Glucose <=> D-Glucono-1,5-lactone. beta-D-Glucose + NADP+ <=> D-Glucono-1,5-lactone + NADPH + H+ (R01521, EC 1.1.1.47). Catalysed by glucose 1-dehydrogenase: AAW31_10525.
  beta-D-Glucose <=> beta-D-Glucose 6-phosphate. ATP + beta-D-Glucose <=> ADP + beta-D-Glucose 6-phosphate (R01600, EC 2.7.1.2). Catalysed by glucokinase: AAW31_00730.
  alpha-D-Glucose <=> alpha-D-Glucose 6-phosphate. ATP + alpha-D-Glucose <=> ADP + alpha-D-Glucose 6-phosphate (R01786, EC 2.7.1.2). Catalysed by glucokinase: AAW31_00730.
  D-Glucose 1-phosphate <=> alpha-D-Glucose 6-phosphate (R00959, EC 5.4.2.2). Catalysed by phosphoglucomutase: AAW31_09420.
  Cholesterol <=> Cholest-4-en-3-one. Cholesterol + Oxygen <=> Cholest-4-en-3-one + Hydrogen peroxide (R01459, EC 1.1.3.6). Catalysed by cholesterol oxidase: AAW31_14705.
  L-Homoserine <=> O-Phospho-L-homoserine. ATP + L-Homoserine <=> ADP + O-Phospho-L-homoserine (R01771, EC 2.7.1.39). Catalysed by homoserine kinase type II: AAW31_03445.
  O-Phospho-L-homoserine <=> L-Threonine. O-Phospho-L-homoserine + H2O <=> L-Threonine + Orthophosphate (R01466, EC 4.2.3.1). Catalysed by threonine synthase: AAW31_16415.
  L-Homoserine <=> L-Aspartate 4-semialdehyde. L-Homoserine + NAD+ <=> L-Aspartate 4-semialdehyde + NADH + H+ (R01773, EC 1.1.1.3). Catalysed by homoserine dehydrogenase: AAW31_16410.
  L-Homoserine <=> L-Aspartate 4-semialdehyde. L-Homoserine + NADP+ <=> L-Aspartate 4-semialdehyde + NADPH + H+ (R01775, EC 1.1.1.3). Catalysed by homoserine dehydrogenase: AAW31_16410.
  L-Homoserine <=> O-Succinyl-L-homoserine. Succinyl-CoA + L-Homoserine <=> CoA + O-Succinyl-L-homoserine (R01777, EC 2.3.1.46). Catalysed by homoserine O-acetyltransferase/O-succinyltransferase: metX (AAW31_11070).
  (S)-Lactate <=> Pyruvate. (S)-Lactate + NAD+ <=> Pyruvate + NADH + H+ (R00703, EC 1.1.1.27). Catalysed by L-lactate dehydrogenase: AAW31_06870.
  N-Succinyl-LL-2,6-diaminoheptanedioate <=> LL-2,6-Diaminoheptanedioate. N-Succinyl-LL-2,6-diaminoheptanedioate + H2O <=> Succinate + LL-2,6-Diaminoheptanedioate (R02734, EC 3.5.1.18). Catalysed by succinyl-diaminopimelate desuccinylase: AAW31_02430.
  LL-2,6-Diaminoheptanedioate <=> meso-2,6-Diaminoheptanedioate (R02735, EC 5.1.1.7). Catalysed by diaminopimelate epimerase: AAW31_06380.
  meso-2,6-Diaminoheptanedioate <=> L-Lysine. meso-2,6-Diaminoheptanedioate <=> L-Lysine + CO2 (R00451, EC 4.1.1.20). Catalysed by diaminopimelate decarboxylase: AAW31_03935, AAW31_06355.
  L-Fuculose 1-phosphate <=> (S)-Lactaldehyde + Glycerone phosphate. L-Fuculose 1-phosphate <=> Glycerone phosphate + (S)-Lactaldehyde (R02262, EC 4.1.2.17). Catalysed by L-fuculose-phosphate aldolase: AAW31_03280.
  2-Carboxy-2,5-dihydro-5-oxofuran-2-acetate <=> 2-Oxo-2,3-dihydrofuran-5-acetate. 2-Carboxy-2,5-dihydro-5-oxofuran-2-acetate <=> 2-Oxo-2,3-dihydrofuran-5-acetate + CO2 (R03470, EC 4.1.1.44). Catalysed by 4-carboxymuconolactone decarboxylase: AAW31_13995.
  Geraniol <=> Geranial. Geraniol + NADP+ <=> Geranial + NADPH + H+ (R03581, EC 1.1.1.183). Catalysed by alcohol/geraniol dehydrogenase (NADP+): AAW31_08575.
  7-Methyl-3-oxo-6-octenoyl-CoA <=> 5-Methylhex-4-enoyl-CoA + Acetyl-CoA. 7-Methyl-3-oxo-6-octenoyl-CoA + CoA <=> 5-Methylhex-4-enoyl-CoA + Acetyl-CoA (R08091, EC 2.3.1.16). Catalysed by acetyl-CoA acyltransferase: AAW31_14955.
  5-Methyl-3-oxo-4-hexenoyl-CoA <=> 3-Methylcrotonyl-CoA. 5-Methyl-3-oxo-4-hexenoyl-CoA + CoA <=> 3-Methylcrotonyl-CoA + Acetyl-CoA (R08095, EC 2.3.1.16). Catalysed by acetyl-CoA acyltransferase: AAW31_14955.
  O-Phospho-L-serine <=> 3-Phosphonooxypyruvate. O-Phospho-L-serine + 2-Oxoglutarate <=> 3-Phosphonooxypyruvate + L-Glutamate (R04173, EC 2.6.1.52). Catalysed by phosphoserine aminotransferase: AAW31_16750.
  2,3,4,5-Tetrahydrodipicolinate <=> (2S,4S)-4-Hydroxy-2,3,4,5-tetrahydrodipicolinate. 2,3,4,5-Tetrahydrodipicolinate + NAD+ + H2O <=> (2S,4S)-4-Hydroxy-2,3,4,5-tetrahydrodipicolinate + NADH + H+ (R04198, EC 1.17.1.8). Catalysed by 4-hydroxy-tetrahydrodipicolinate reductase: AAW31_14280.
  2,3,4,5-Tetrahydrodipicolinate <=> (2S,4S)-4-Hydroxy-2,3,4,5-tetrahydrodipicolinate. 2,3,4,5-Tetrahydrodipicolinate + NADP+ + H2O <=> (2S,4S)-4-Hydroxy-2,3,4,5-tetrahydrodipicolinate + NADPH + H+ (R04199, EC 1.17.1.8). Catalysed by 4-hydroxy-tetrahydrodipicolinate reductase: AAW31_14280.
  2,3,4,5-Tetrahydrodipicolinate <=> N-Succinyl-2-L-amino-6-oxoheptanedioate. Succinyl-CoA + 2,3,4,5-Tetrahydrodipicolinate + H2O <=> CoA + N-Succinyl-2-L-amino-6-oxoheptanedioate (R04365, EC 2.3.1.117). Catalysed by 2,3,4,5-tetrahydropyridine-2,6-dicarboxylate N-succinyltransferase: dapD (AAW31_02855).
  N-Succinyl-LL-2,6-diaminoheptanedioate <=> N-Succinyl-2-L-amino-6-oxoheptanedioate. N-Succinyl-LL-2,6-diaminoheptanedioate + 2-Oxoglutarate <=> N-Succinyl-2-L-amino-6-oxoheptanedioate + L-Glutamate (R04475, EC 2.6.1.17). Catalysed by acetylornithine/N-succinyldiaminopimelate aminotransferase: AAW31_16740; N-succinyldiaminopimelate aminotransferase: AAW31_02860.
  trans-3-Chloro-2-propene-1-ol <=> trans-3-Chloroallyl aldehyde. trans-3-Chloro-2-propene-1-ol + NAD+ <=> trans-3-Chloroallyl aldehyde + NADH + H+ (R05233, EC 1.1.1.1). Catalysed by S-(hydroxymethyl)glutathione dehydrogenase / alcohol dehydrogenase: AAW31_04245, AAW31_13545.
  cis-3-Chloro-2-propene-1-ol <=> cis-3-Chloroallyl aldehyde. cis-3-Chloro-2-propene-1-ol + NAD+ <=> cis-3-Chloroallyl aldehyde + NADH + H+ (R05234, EC 1.1.1.1). Catalysed by S-(hydroxymethyl)glutathione dehydrogenase / alcohol dehydrogenase: AAW31_04245, AAW31_13545.
  Benzoylacetyl-CoA <=> Benzoyl-CoA. Benzoylacetyl-CoA + CoA <=> Benzoyl-CoA + Acetyl-CoA (R05506, EC 2.3.1.16). Catalysed by acetyl-CoA acyltransferase: AAW31_14955.
  Urea-1-carboxylate <=> CO2. Urea-1-carboxylate + H2O <=> 2 CO2 + 2 Ammonia (R00005, EC 3.5.1.54). Catalysed by allophanate hydrolase: AAW31_10975.
  1-Hydroxymethylnaphthalene <=> 1-Naphthaldehyde. 1-Hydroxymethylnaphthalene + NAD+ <=> 1-Naphthaldehyde + NADH + H+ (R06917, EC 1.1.1.1). Catalysed by S-(hydroxymethyl)glutathione dehydrogenase / alcohol dehydrogenase: AAW31_04245, AAW31_13545.
  (2-Naphthyl)methanol <=> 2-Naphthaldehyde. (2-Naphthyl)methanol + NAD+ <=> 2-Naphthaldehyde + NADH + H+ (R06927, EC 1.1.1.1). Catalysed by S-(hydroxymethyl)glutathione dehydrogenase / alcohol dehydrogenase: AAW31_04245, AAW31_13545.
  2-Phenylacetamide <=> Phenylacetic acid. 2-Phenylacetamide + H2O <=> Phenylacetic acid + Ammonia (R02540, EC 3.5.1.4). Catalysed by amidase: AAW31_07565.
  Benzamide <=> Benzoate. Benzamide + H2O <=> Benzoate + Ammonia (R05590, EC 3.5.1.4). Catalysed by amidase: AAW31_07565.
  Nerol <=> cis-Citral. Nerol + NADP+ <=> cis-Citral + NADPH + H+ (R08083, EC 1.1.1.183). Catalysed by alcohol/geraniol dehydrogenase (NADP+): AAW31_08575.
  2,4-Dimethylphenol <=> 4-Hydroxy-3-methylbenzaldehyde. 2,4-Dimethylphenol + 4 Oxidized azurin + H2O <=> 4-Hydroxy-3-methylbenzaldehyde + 4 Reduced azurin + 4 H+ (R11194, EC 1.17.9.1). Catalysed by 4-cresol dehydrogenase (hydroxylating) flavoprotein subunit: AAW31_08160.
  3,24-Dioxocholest-4-en-26-oyl-CoA <=> 3-Oxochol-4-en-24-oyl-CoA. 3,24-Dioxocholest-4-en-26-oyl-CoA + CoA <=> 3-Oxochol-4-en-24-oyl-CoA + Propanoyl-CoA (R13467, EC 2.3.1.16). Catalysed by acetyl-CoA acyltransferase: AAW31_14955.
  3,22-Dioxochol-4-en-24-oyl-CoA <=> 3-Oxopregnene-20-carboxyl-CoA. 3,22-Dioxochol-4-en-24-oyl-CoA + CoA <=> 3-Oxopregnene-20-carboxyl-CoA + Acetyl-CoA (R13471, EC 2.3.1.16). Catalysed by acetyl-CoA acyltransferase: AAW31_14955.
  3-[(3aS,4S,5R,7aS)-5-Hydroxy-7a-methyl-1-oxooctahydro-1H-inden-4-yl]-3-oxopropanoyl-CoA <=> (3aS,4S,5R,7aS)-5-Hydroxy-7a-methyl-1-oxooctahydro-1H-indene-4-carboxyl-CoA + Acetyl-CoA. 3-[(3aS,4S,5R,7aS)-5-Hydroxy-7a-methyl-1-oxooctahydro-1H-inden-4-yl]-3-oxopropanoyl-CoA + CoA <=> (3aS,4S,5R,7aS)-5-Hydroxy-7a-methyl-1-oxooctahydro-1H-indene-4-carboxyl-CoA + Acetyl-CoA (R13479, EC 2.3.1.16). Catalysed by acetyl-CoA acyltransferase: AAW31_14955.
  9-Carboxy-6-methyl-3,7-dioxononanoyl-CoA <=> 7-Carboxy-4-methyl-5-oxoheptanoyl-CoA. 9-Carboxy-6-methyl-3,7-dioxononanoyl-CoA + CoA <=> 7-Carboxy-4-methyl-5-oxoheptanoyl-CoA + Acetyl-CoA (R13483, EC 2.3.1.16). Catalysed by acetyl-CoA acyltransferase: AAW31_14955.
  Guanidine <=> Carboxyguanidine. ATP + Guanidine + HCO3- <=> ADP + Orthophosphate + Carboxyguanidine (R13626, EC 6.3.4.26). Catalysed by urea/guanidine carboxylase: AAW31_10980.
  Carboxyguanidine <=> Urea-1-carboxylate. Carboxyguanidine + H2O <=> Urea-1-carboxylate + Ammonia (R13628, EC 3.5.1.140). Catalysed by carboxyguanidine deiminase: AAW31_10990; carboxyguanidine deiminase: AAW31_10985.

## Modules complete in this genome
  Formaldehyde assimilation, serine pathway (M00346)
  Pentose phosphate pathway (Pentose phosphate cycle) (M00004)
  Pentose phosphate pathway, oxidative phase, glucose-6P => ribulose-5P (M00006)
  Pentose phosphate pathway, non-oxidative phase, fructose-6P => ribose-5P (M00007)
  Assimilatory sulfate reduction, sulfate => H2S (M00176)
  Nitrification, ammonia => nitrite (M00528)
  CAM (Crassulacean acid metabolism), dark (M00168)
